Ethylbenzene degradation (SMP0515521)

Organism: Succinatimonas hippei YIT 12066
Category: Metabolite Pathway / Metabolic
Propagated by homology from SMP0246345

Description:
Ethylbenzene degradation involves a sequence of enzymatic activities that allow bacteria to use ethylbenzene as both a carbon and energy source. Due to its hydrophobic nature, ethylbenzene can enter bacterial cells via passive diffusion across the cell membrane. Once inside, the enzyme ethylbenzene dehydrogenase activates ethylbenzene, converting it to (S)-1-phenylethanol, which is then transformed to acetophenone by (S)-1-phenylethanol dehydrogenase. Acetophenone is further converted to Benzoylacetyl-CoA, which enters the benzoate degradation route, where energy is generated and different compounds, including folate, are synthesised.